Pathway: Glyoxylate and dicarboxylate metabolism - Corynebacterium diphtheriae C7 (beta)
KEGG pathway cds00630
Organism: Corynebacterium diphtheriae C7 (beta) (Prokaryotes > Bacteria > Actinomycetota > Corynebacterium)
Derived from the reference map by orthology, which does not show that the pathway is active here.
Class: Metabolism > Carbohydrate metabolism

Propanoyl-CoA metabolism, propanoyl-CoA => succinyl-CoA (module M00741, complete in this genome):
1. Propanoyl-CoA => (S)-Methylmalonyl-CoA. ATP + Propanoyl-CoA + HCO3- <=> ADP + Orthophosphate + (S)-Methylmalonyl-CoA (R01859, EC 6.4.1.3). Catalysed by propionyl-CoA carboxylase beta subunit: accD1 (CDC7B_0612), pccB1 (CDC7B_0615); acetyl-CoA/propionyl-CoA/long-chain acyl-CoA carboxylase, biotin carboxylase, biotin carboxyl carrier protein: accBC (CDC7B_0602); acyl-CoA carboxylase epsilon subunit: CDC7B_0611.
2. (S)-Methylmalonyl-CoA => (R)-Methylmalonyl-CoA. (R)-Methylmalonyl-CoA <=> (S)-Methylmalonyl-CoA (R02765, EC 5.1.99.1). Catalysed by methylmalonyl-CoA/ethylmalonyl-CoA epimerase: CDC7B_0975.
3. (R)-Methylmalonyl-CoA <=> Succinyl-CoA (R00833, EC 5.4.99.2). Catalysed by methylmalonyl-CoA mutase: sbm (CDC7B_1268), CDC7B_1269.

Glyoxylate cycle (module M00012, partly present):
1. Acetyl-CoA + Oxaloacetate <=> Citrate. Citrate + CoA <=> Acetyl-CoA + H2O + Oxaloacetate (R00351, EC 2.3.3.1). Catalysed by citrate synthase: gltA (CDC7B_0728).
2. Citrate <=> cis-Aconitate. Citrate <=> cis-Aconitate + H2O (R01325, EC 4.2.1.3). Catalysed by aconitate hydratase: acn (CDC7B_1278).
3. cis-Aconitate <=> Isocitrate. Isocitrate <=> cis-Aconitate + H2O (R01900, EC 4.2.1.3). Catalysed by aconitate hydratase: acn.
4. Isocitrate => Glyoxylate. Reaction R00479. No gene is listed for this step.
5. Acetyl-CoA + Glyoxylate => (S)-Malate. Reaction R00472 or R00473 then R10612. No gene is listed for this step.
6. (S)-Malate <=> Oxaloacetate. (S)-Malate + NAD+ <=> Oxaloacetate + NADH + H+ (R00342, EC 1.1.1.37). Catalysed by malate dehydrogenase: mdh (CDC7B_1769).

Further reactions:
* Acetyl-CoA => Acetoacetyl-CoA. 2 Acetyl-CoA <=> CoA + Acetoacetyl-CoA (R00238, EC 2.3.1.9). Catalysed by acetyl-CoA C-acetyltransferase: fadA (CDC7B_2109).
* (2S)-Ethylmalonyl-CoA <=> (2R)-Ethylmalonyl-CoA (R09979, EC 5.1.99.1). Catalysed by methylmalonyl-CoA/ethylmalonyl-CoA epimerase: CDC7B_0975.
* 2-Phosphoglycolate => Glycolate. 2-Phosphoglycolate + H2O <=> Glycolate + Orthophosphate (R01334, EC 3.1.3.18). Catalysed by phosphoglycolate phosphatase: pgp (CDC7B_1666).
* Hydrogen peroxide => Oxygen. 2 Hydrogen peroxide <=> Oxygen + 2 H2O (R00009, EC 1.11.1.6). Catalysed by catalase: katA (CDC7B_0234).
* Glycine => L-Serine. 5,10-Methylenetetrahydrofolate + Glycine + H2O <=> Tetrahydrofolate + L-Serine (R00945, EC 2.1.2.1). Catalysed by glycine hydroxymethyltransferase: glyA (CDC7B_0847).
* Glycine => Ammonia. Glycine + Tetrahydrofolate + NAD+ <=> 5,10-Methylenetetrahydrofolate + Ammonia + CO2 + NADH + H+ (R01221, EC 1.4.1.27). Catalysed by dihydrolipoyl dehydrogenase: lpd (CDC7B_0313).
* 2-Oxoglutarate + Glyoxylate => 2-Hydroxy-3-oxoadipate. 2-Hydroxy-3-oxoadipate + CO2 <=> 2-Oxoglutarate + Glyoxylate (R00474, EC 2.2.1.5). Catalysed by multifunctional 2-oxoglutarate metabolism enzyme: sucA (CDC7B_0915).
* L-Glutamate => L-Glutamine. ATP + L-Glutamate + Ammonia <=> ADP + Orthophosphate + L-Glutamine (R00253, EC 6.3.1.2). Catalysed by glutamine synthetase: glnA1 (CDC7B_1641), glnA2 (CDC7B_1654).
* D-Glycerate => 2-Phospho-D-glycerate. D-Glycerate + ATP <=> 2-Phospho-D-glycerate + ADP (R08572, EC 2.7.1.165). Catalysed by glycerate 2-kinase: CDC7B_1546.

Compounds on the reference map, across all species:
Oxygen; CO2; Ammonia; Pyruvate; Acetyl-CoA; L-Glutamate; 2-Oxoglutarate; Hydrogen peroxide; Oxaloacetate; Glycine; Succinate; Glyoxylate; Formate; L-Glutamine; L-Serine; Succinyl-CoA; Propanoyl-CoA; Butanoyl-CoA; (S)-Malate; Citrate; Glycolate; Hydroxypyruvate; 3-Phospho-D-glycerate; Oxalate; D-Glycerate; Glycolaldehyde; Isocitrate; Oxalyl-CoA; Acetoacetyl-CoA; cis-Aconitate; meso-Tartaric acid; (S)-Methylmalonyl-CoA; Formyl-CoA; Crotonoyl-CoA; Pentanoyl-CoA; (R,R)-Tartaric acid; Dihydroxyfumarate; 2-Phosphoglycolate; 4-Hydroxy-2-oxoglutarate; 2-Hydroxy-3-oxopropanoate; D-Ribulose 1,5-bisphosphate; (R)-Methylmalonyl-CoA; Ethylene glycol; 3-Ethylmalate; 3-Oxalomalate; 3-Propylmalate; Formyl phosphate; 2-Hydroxy-3-oxoadipate; 2-Hydroxy-3-oxosuccinate; trans-2,3-Epoxysuccinate; (R)-3-Hydroxybutanoyl-CoA; L-Malyl-CoA; L-erythro-3-Methylmalyl-CoA; 2-Methylfumaryl-CoA; N-Formylderivatives; (2S)-Ethylmalonyl-CoA; (2S)-Methylsuccinyl-CoA; (2R)-Ethylmalonyl-CoA

Modules complete in this genome:
* Propanoyl-CoA metabolism, propanoyl-CoA => succinyl-CoA (M00741)
